Biosynthesis of unsaturated fatty acids in Borrelia garinii NMJW1
Subsystem of Path2Models BMID000000142564, a genome-scale metabolic model of Borrelia garinii NMJW1. It holds 1 reaction and 2 genes.
The model assigns no subsystems; reactions are grouped by the KEGG pathway of their KEGG reaction, so a group may be only a fragment of its pathway. Arrows are two-way because the pipeline did not curate directions.

- H2O + palmitoyl-CoA <=> H(+) + palmitate + CoA in the intracellular. Palmitoyl-CoA hydrolase (EC 3.1.2.2, 3.1.2.22), encoded by BgCN_0138 or BgCN_0612. KEGG R01274.